Nostoc-punctiforme (paromita98/RECONSTRUCTION-OF-GENOME-SCALE-METABOLIC-MODEL): 6-hydroxymethyl-dihydropterin diphosphate biosynthesis I
Organism: Nostoc punctiforme
8 reactions and 1 gene.

reaction | equation | compartment | EC | gene rule | PMID
rxn00299_c0: GTP 7,8-8,9-dihydrolase | H2O + GTP -> 2 H+ + Formate + 7,8-Dihydroneopterin 3'-triphosphate | cytosol | 3.5.4.16 | NC_010628_1_2093842_2093303 | -
rxn03419_c0: formamidopyrimidine nucleoside triphosphate amidohydrolase | H2O + Formamidopyrimidine nucleoside triphosphate <-> H+ + Formate + 2,5-Diaminopyrimidine nucleoside triphosphate | cytosol | 3.5.4.16 | NC_010628_1_2093842_2093303 | -
rxn03421_c0: 2,5-Diaminopyrimidine nucleoside triphosphate mutase | 2,5-Diaminopyrimidine nucleoside triphosphate <-> 2,5-Diamino-6-(5'-triphosphoryl-3',4'-trihydroxy-2'-oxopentyl)- amino-4-oxopyrimidine | cytosol | 3.5.4.16 | NC_010628_1_2093842_2093303 | -
rxn03174_c0: 2-Amino-4-hydroxy-6-(erythro-1,2,3-trihydroxypropyl) dihydropteridine triphosphate hydrolase | 2,5-Diamino-6-(5'-triphosphoryl-3',4'-trihydroxy-2'-oxopentyl)- amino-4-oxopyrimidine -> H2O + 7,8-Dihydroneopterin 3'-triphosphate | cytosol | 3.5.4.16 | NC_010628_1_2093842_2093303 | -
rxn00302_c0: GTP 8,9-hydrolase | H2O + GTP -> H+ + Formamidopyrimidine nucleoside triphosphate | cytosol | 3.5.4.16 | NC_010628_1_2093842_2093303 | -
rxn02504_c0: 2-amino-4-hydroxy-6-(D-erythro-1,2,3-trihydroxypropyl)-7,8-dihydropteridine glycolaldehyde-lyase | Dihydroneopterin -> Glycolaldehyde + 6-hydroxymethyl dihydropterin | cytosol | 4.1.2.25 | - | -
rxn02503_c0: ATP:2-amino-4-hydroxy-6-hydroxymethyl-7,8-dihydropteridine 6'-pyrophosphotransferase | ATP + 6-hydroxymethyl dihydropterin -> H+ + AMP + 2-Amino-4-hydroxy-6-hydroxymethyl-7-8-dihydropteridinediphosphate | cytosol | 2.7.6.3 | - | -
rxn45543_c0: 2-amino-4-hydroxy-6-hydroxymethyldihydropteridine diphosphokinase | ATP + 2-amino-6-[1-hydroxyethyl]-7-methyl-7,8-dihydropterin -> 2 H+ + AMP + [1-(2-amino-7-methyl-4-oxo-7,8-dihydro-3H-pteridin-6-yl)]ethyl diphosphate | cytosol | 2.7.6.3 | - | -